pyridoxal 5'-phosphate biosynthesis I in Oribacterium sp. P6A1
Subsystem of Oribacterium_sp._P6A1_[OrispP6A1_FD]-draft (thh32/MiMiC2), a genome-scale metabolic model of Oribacterium sp. P6A1. It holds 3 reactions and 4 genes.

1. 1-Deoxy-D-xylulose-5-phosphate pyruvate-lyase (carboxylating) (rxn03909_c0), EC 2.2.1.7, 4.1.3.37
   H+ + Pyruvate + Glyceraldehyde3-phosphate -> CO2 + 1-deoxy-D-xylulose5-phosphate  (cytosol)
   Genes: scaffold00001_134223_132409 or scaffold00001_269354_268443 or scaffold00001_270199_269402
   KEGG R05636; MetaNetX MNXR97831

2. NAD-dependent threonine 4-phosphate dehydrogenase (rxn03951_c0), EC 1.1.1.262
   NAD + 4-(Phosphonooxy)-threonine <-> H+ + NADH + 2-Amino-3-oxo-4-phosphonooxybutyrate  (cytosol)
   Genes: scaffold00003_147003_145933
   KEGG R05681; MetaNetX MNXR109761

3. 4-(phosphonooxy)threonine:NAD oxidoreductase (rxn11663_c0), EC 1.1.1.262
   NAD + 4-(Phosphonooxy)-threonine -> CO2 + NADH + 3-Amino-2-oxopropyl phosphate  (cytosol)
   Genes: scaffold00003_147003_145933
   KEGG R05837; MetaNetX MNXR109874